# Biosynthesis of cofactors - Priestia megaterium DSM 319 (part 1 of 2)
KEGG pathway bmd01240
Organism: Priestia megaterium DSM 319 (Prokaryotes > Bacteria > Bacilli > Priestia)
Derived from the reference map by orthology, which does not show that the pathway is active here.
Class: Pathway map

Cobalamin biosynthesis, cobyrinate a,c-diamide => cobalamin (module M00122, complete in this genome)
1) Cob(II)yrinate a,c diamide => Adenosyl cobyrinate a,c diamide. 2 ATP + 2 Cob(II)yrinate a,c diamide + [Reduced NADPH---hemoprotein reductase] <=> 2 Triphosphate + 2 Adenosyl cobyrinate a,c diamide + [Oxidized NADPH---hemoprotein reductase] (R12184, EC 2.5.1.17). Catalysed by cob(I)alamin adenosyltransferase: BMD_1957; cob(I)alamin adenosyltransferase: btuR (BMD_2594).
2) Adenosyl cobyrinate a,c diamide => Adenosyl cobyrinate hexaamide. Adenosyl cobyrinate a,c diamide + 4 L-Glutamine + 4 ATP + 4 H2O <=> Adenosyl cobyrinate hexaamide + 4 L-Glutamate + 4 Orthophosphate + 4 ADP (R05225, EC 6.3.5.10). Catalysed by adenosylcobyric acid synthase: cbiP (BMD_2964).
3) Adenosyl cobyrinate hexaamide => Adenosyl cobinamide. ATP + Adenosyl cobyrinate hexaamide + (R)-1-Aminopropan-2-ol <=> ADP + Orthophosphate + Adenosyl cobinamide (R07302, EC 6.3.1.10). Catalysed by adenosylcobinamide-phosphate synthase: cbiB (BMD_1951).
4) Adenosyl cobinamide => Adenosyl cobinamide phosphate. Adenosyl cobinamide + ATP <=> Adenosyl cobinamide phosphate + ADP (R05221, EC 2.7.1.156). Catalysed by adenosylcobinamide kinase / adenosylcobinamide-phosphate guanylyltransferase: cobU (BMD_1953), BMD_1956. Alternatively: Adenosyl cobinamide + GTP <=> Adenosyl cobinamide phosphate + GDP (R06558, EC 2.7.1.156). Catalysed by adenosylcobinamide kinase / adenosylcobinamide-phosphate guanylyltransferase: cobU, BMD_1956.
  Alternative to steps 3-4: Adenosyl cobyrinate hexaamide => Adenosyl cobinamide phosphate. Adenosyl cobyrinate hexaamide + D-1-Aminopropan-2-ol O-phosphate + ATP <=> Adenosyl cobinamide phosphate + ADP + Orthophosphate (R06529, EC 6.3.1.10). Catalysed by adenosylcobinamide-phosphate synthase: cbiB.
5) Adenosyl cobinamide phosphate => Adenosine-GDP-cobinamide. Adenosyl cobinamide phosphate + GTP <=> Adenosine-GDP-cobinamide + Diphosphate (R05222, EC 2.7.7.62). Catalysed by adenosylcobinamide kinase / adenosylcobinamide-phosphate guanylyltransferase: cobU, BMD_1956.
6) New starting compound: Dimethylbenzimidazole => N1-(5-Phospho-alpha-D-ribosyl)-5,6-dimethylbenzimidazole. Nicotinate D-ribonucleotide + Dimethylbenzimidazole <=> Nicotinate + N1-(5-Phospho-alpha-D-ribosyl)-5,6-dimethylbenzimidazole + H+ (R04148, EC 2.4.2.21). Catalysed by nicotinate-nucleotide--dimethylbenzimidazole phosphoribosyltransferase: cobT (BMD_3069).
7) N1-(5-Phospho-alpha-D-ribosyl)-5,6-dimethylbenzimidazole => alpha-Ribazole. N1-(5-Phospho-alpha-D-ribosyl)-5,6-dimethylbenzimidazole + H2O <=> alpha-Ribazole + Orthophosphate (R04594, EC 3.1.3.73). Catalysed by alpha-ribazole phosphatase: cobC (BMD_1955).
8) Adenosine-GDP-cobinamide + alpha-Ribazole => Cobamide coenzyme. Cobamide coenzyme + GMP <=> Adenosine-GDP-cobinamide + alpha-Ribazole (R05223, EC 2.7.8.26). Catalysed by adenosylcobinamide-GDP ribazoletransferase: cobS (BMD_1954).

Pimeloyl-ACP biosynthesis, BioC-BioH pathway, malonyl-ACP => pimeloyl-ACP (module M00572, complete in this genome)
1) Malonyl-[acyl-carrier protein] => Malonyl-[acp] methyl ester. S-Adenosyl-L-methionine + Malonyl-[acyl-carrier protein] <=> S-Adenosyl-L-homocysteine + Malonyl-[acp] methyl ester (R09543, EC 2.1.1.197). Catalysed by malonyl-CoA O-methyltransferase: bioC (BMD_3695).
2) Malonyl-[acp] methyl ester => 3-Ketoglutaryl-[acp] methyl ester. Malonyl-[acp] methyl ester + Malonyl-[acyl-carrier protein] <=> 3-Ketoglutaryl-[acp] methyl ester + CO2 + Acyl-carrier protein (R10115, EC 2.3.1.179). Catalysed by 3-oxoacyl-[acyl-carrier-protein] synthase II: fabF (BMD_0697).
3) 3-Ketoglutaryl-[acp] methyl ester => 3-Hydroxyglutaryl-[acp] methyl ester. 3-Ketoglutaryl-[acp] methyl ester + NADPH + H+ <=> 3-Hydroxyglutaryl-[acp] methyl ester + NADP+ (R10116, EC 1.1.1.100). Catalysed by 3-oxoacyl-[acyl-carrier protein] reductase: fabG (BMD_0641), BMD_1290, BMD_1976, BMD_2143, BMD_2704, fabG (BMD_3454), fabG (BMD_4112), fabG (BMD_4208).
4) 3-Hydroxyglutaryl-[acp] methyl ester => Enoylglutaryl-[acp] methyl ester. 3-Hydroxyglutaryl-[acp] methyl ester <=> Enoylglutaryl-[acp] methyl ester + H2O (R10117, EC 4.2.1.59). Catalysed by 3-hydroxyacyl-[acyl-carrier-protein] dehydratase: fabZ (BMD_2430), fabZ (BMD_5123).
5) Enoylglutaryl-[acp] methyl ester => Glutaryl-[acp] methyl ester. Enoylglutaryl-[acp] methyl ester + NADPH + H+ <=> Glutaryl-[acp] methyl ester + NADP+ (R10118, EC 1.3.1.10). Catalysed by enoyl-[acyl-carrier protein] reductase I: fabI (BMD_3353).
6) Glutaryl-[acp] methyl ester => 3-Ketopimeloyl-[acp] methyl ester. Glutaryl-[acp] methyl ester + Malonyl-[acyl-carrier protein] <=> 3-Ketopimeloyl-[acp] methyl ester + CO2 + Acyl-carrier protein (R10119, EC 2.3.1.179). Catalysed by 3-oxoacyl-[acyl-carrier-protein] synthase II: fabF.
7) 3-Ketopimeloyl-[acp] methyl ester => 3-Hydroxypimeloyl-[acp] methyl ester. 3-Ketopimeloyl-[acp] methyl ester + NADPH + H+ <=> 3-Hydroxypimeloyl-[acp] methyl ester + NADP+ (R10120, EC 1.1.1.100). Catalysed by 3-oxoacyl-[acyl-carrier protein] reductase: fabG, BMD_1290, BMD_1976, BMD_2143, BMD_2704.
8) 3-Hydroxypimeloyl-[acp] methyl ester => Enoylpimeloyl-[acp] methyl ester. 3-Hydroxypimeloyl-[acp] methyl ester <=> Enoylpimeloyl-[acp] methyl ester + H2O (R10121, EC 4.2.1.59). Catalysed by 3-hydroxyacyl-[acyl-carrier-protein] dehydratase: fabZ.
9) Enoylpimeloyl-[acp] methyl ester => Pimeloyl-[acyl-carrier protein] methyl ester. Enoylpimeloyl-[acp] methyl ester + NADPH + H+ <=> Pimeloyl-[acyl-carrier protein] methyl ester + NADP+ (R10122, EC 1.3.1.10). Catalysed by enoyl-[acyl-carrier protein] reductase I: fabI.
10) Pimeloyl-[acyl-carrier protein] methyl ester => Pimeloyl-[acyl-carrier protein]. Pimeloyl-[acyl-carrier protein] methyl ester + H2O <=> Pimeloyl-[acyl-carrier protein] + Methanol (R09725, EC 3.1.1.85). Catalysed by pimeloyl-[acyl-carrier protein] methyl ester esterase: bioH (BMD_3694).

Riboflavin biosynthesis, plants and bacteria, GTP => riboflavin/FMN/FAD (module M00125, complete in this genome)
1) GTP => 2,5-Diamino-6-(5-phospho-D-ribosylamino)pyrimidin-4(3H)-one. GTP + 4 H2O <=> Formate + 2,5-Diamino-6-(5-phospho-D-ribosylamino)pyrimidin-4(3H)-one + 2 Orthophosphate (R00425, EC 3.5.4.25). Catalysed by GTP cyclohydrolase II: BMD_1918; 3,4-dihydroxy 2-butanone 4-phosphate synthase / GTP cyclohydrolase II: ribAB (BMD_1278).
2) 2,5-Diamino-6-(5-phospho-D-ribosylamino)pyrimidin-4(3H)-one => 5-Amino-6-(5'-phosphoribosylamino)uracil. 2,5-Diamino-6-(5-phospho-D-ribosylamino)pyrimidin-4(3H)-one + H2O <=> 5-Amino-6-(5'-phosphoribosylamino)uracil + Ammonia (R03459, EC 3.5.4.26). Catalysed by diaminohydroxyphosphoribosylaminopyrimidine deaminase / 5-amino-6-(5-phosphoribosylamino)uracil reductase: ribD (BMD_1919).
3) 5-Amino-6-(5'-phosphoribosylamino)uracil => 5-Amino-6-(5'-phospho-D-ribitylamino)uracil. 5-Amino-6-(5'-phospho-D-ribitylamino)uracil + NADP+ <=> 5-Amino-6-(5'-phosphoribosylamino)uracil + NADPH + H+ (R03458, EC 1.1.1.193). Catalysed by diaminohydroxyphosphoribosylaminopyrimidine deaminase / 5-amino-6-(5-phosphoribosylamino)uracil reductase: ribD.
4) 5-Amino-6-(5'-phospho-D-ribitylamino)uracil => 5-Amino-6-(1-D-ribitylamino)uracil. 5-Amino-6-(5'-phospho-D-ribitylamino)uracil + H2O <=> 5-Amino-6-(1-D-ribitylamino)uracil + Orthophosphate (R07280, EC 3.1.3.104). Catalysed by 5-amino-6-(5-phospho-D-ribitylamino)uracil phosphatase: BMD_0675, BMD_1929.
5) New starting compound: D-Ribulose 5-phosphate => L-3,4-Dihydroxybutan-2-one 4-phosphate. D-Ribulose 5-phosphate <=> L-3,4-Dihydroxybutan-2-one 4-phosphate + Formate (R07281, EC 4.1.99.12). Catalysed by 3,4-dihydroxy 2-butanone 4-phosphate synthase / GTP cyclohydrolase II: ribAB.
6) 5-Amino-6-(1-D-ribitylamino)uracil + L-3,4-Dihydroxybutan-2-one 4-phosphate => 6,7-Dimethyl-8-(D-ribityl)lumazine. 5-Amino-6-(1-D-ribitylamino)uracil + L-3,4-Dihydroxybutan-2-one 4-phosphate <=> 6,7-Dimethyl-8-(D-ribityl)lumazine + 2 H2O + Orthophosphate (R04457, EC 2.5.1.78). Catalysed by 6,7-dimethyl-8-ribityllumazine synthase: ribH (BMD_1279).
7) 6,7-Dimethyl-8-(D-ribityl)lumazine => Riboflavin. 2 6,7-Dimethyl-8-(D-ribityl)lumazine <=> Riboflavin + 5-Amino-6-(1-D-ribitylamino)uracil (R00066, EC 2.5.1.9). Catalysed by riboflavin synthase: ribE (BMD_1277).
8) Riboflavin => FMN. ATP + Riboflavin <=> ADP + FMN (R00549, EC 2.7.1.26). Catalysed by riboflavin kinase: BMD_2025; riboflavin kinase / FMN adenylyltransferase: BMD_3580, ribC (BMD_4134).
9) FMN => FAD. ATP + FMN <=> Diphosphate + FAD (R00161, EC 2.7.7.2). Catalysed by riboflavin kinase / FMN adenylyltransferase: BMD_3580, ribC.

Menaquinone biosynthesis, chorismate (+ polyprenyl-PP) => menaquinol (module M00116, complete in this genome)
1) Chorismate <=> Isochorismate (R01717, EC 5.4.4.2). Catalysed by menaquinone-specific isochorismate synthase: menF (BMD_4878).
2) Isochorismate => 2-Succinyl-5-enolpyruvyl-6-hydroxy-3-cyclohexene-1-carboxylate. Isochorismate + 2-Oxoglutarate <=> 2-Succinyl-5-enolpyruvyl-6-hydroxy-3-cyclohexene-1-carboxylate + CO2 (R08165, EC 2.2.1.9). Catalysed by 2-succinyl-5-enolpyruvyl-6-hydroxy-3-cyclohexene-1-carboxylate synthase: menD (BMD_4877).
3) 2-Succinyl-5-enolpyruvyl-6-hydroxy-3-cyclohexene-1-carboxylate => (1R,6R)-6-Hydroxy-2-succinylcyclohexa-2,4-diene-1-carboxylate. 2-Succinyl-5-enolpyruvyl-6-hydroxy-3-cyclohexene-1-carboxylate <=> (1R,6R)-6-Hydroxy-2-succinylcyclohexa-2,4-diene-1-carboxylate + Pyruvate (R08166, EC 4.2.99.20). Catalysed by 2-succinyl-6-hydroxy-2,4-cyclohexadiene-1-carboxylate synthase: BMD_4876.
4) (1R,6R)-6-Hydroxy-2-succinylcyclohexa-2,4-diene-1-carboxylate => 2-Succinylbenzoate. 2-Succinylbenzoate + H2O <=> (1R,6R)-6-Hydroxy-2-succinylcyclohexa-2,4-diene-1-carboxylate (R04031, EC 4.2.1.113). Catalysed by o-succinylbenzoate synthase: menC (BMD_1072), menC (BMD_4873).
5) 2-Succinylbenzoate => 2-Succinylbenzoyl-CoA. ATP + 2-Succinylbenzoate + CoA <=> AMP + Diphosphate + 2-Succinylbenzoyl-CoA (R04030, EC 6.2.1.26). Catalysed by o-succinylbenzoate---CoA ligase: menE (BMD_4874).
6) 2-Succinylbenzoyl-CoA => 1,4-Dihydroxy-2-naphthoyl-CoA. 2-Succinylbenzoyl-CoA <=> 1,4-Dihydroxy-2-naphthoyl-CoA + H2O (R07263, EC 4.1.3.36). Catalysed by naphthoate synthase: menB (BMD_4875).
7) 1,4-Dihydroxy-2-naphthoyl-CoA => 1,4-Dihydroxy-2-naphthoate. 1,4-Dihydroxy-2-naphthoyl-CoA + H2O <=> 1,4-Dihydroxy-2-naphthoate + CoA (R07262, EC 3.1.2.28). Catalysed by 1,4-dihydroxy-2-naphthoyl-CoA hydrolase: BMD_4942.
8) 1,4-Dihydroxy-2-naphthoate + all-trans-Polyprenyl diphosphate => Demethylmenaquinol. all-trans-Polyprenyl diphosphate + 1,4-Dihydroxy-2-naphthoate <=> Demethylmenaquinol + Diphosphate + CO2 (R10757, EC 2.5.1.74). Catalysed by 1,4-dihydroxy-2-naphthoate polyprenyltransferase: menA (BMD_2219).
9) Demethylmenaquinol => Menaquinol. Demethylmenaquinol + S-Adenosyl-L-methionine <=> Menaquinol + S-Adenosyl-L-homocysteine (R09736, EC 2.1.1.163). Catalysed by demethylmenaquinone methyltransferase / 2-methoxy-6-polyprenyl-1,4-benzoquinol methylase: menH (BMD_4316).

Heme biosynthesis, bacteria, glutamyl-tRNA => coproporphyrin III => heme (module M00926, complete in this genome)
1) L-Glutamyl-tRNA(Glu) => (S)-4-Amino-5-oxopentanoate. L-Glutamyl-tRNA(Glu) + NADPH + H+ <=> (S)-4-Amino-5-oxopentanoate + tRNA(Glu) + NADP+ (R04109, EC 1.2.1.70). Catalysed by glutamyl-tRNA reductase: hemA (BMD_4672).
2) (S)-4-Amino-5-oxopentanoate => 5-Aminolevulinate. 5-Aminolevulinate <=> (S)-4-Amino-5-oxopentanoate (R02272, EC 5.4.3.8). Catalysed by glutamate-1-semialdehyde 2,1-aminomutase: gsaB (BMD_0411), hemL (BMD_4667).
3) 5-Aminolevulinate => Porphobilinogen. 2 5-Aminolevulinate <=> Porphobilinogen + 2 H2O (R00036, EC 4.2.1.24). Catalysed by porphobilinogen synthase: hemB (BMD_4668).
4) Porphobilinogen => Hydroxymethylbilane. 4 Porphobilinogen + H2O <=> Hydroxymethylbilane + 4 Ammonia (R00084, EC 2.5.1.61). Catalysed by hydroxymethylbilane synthase: hemC (BMD_4670).
5) Hydroxymethylbilane => Uroporphyrinogen III. Hydroxymethylbilane <=> Uroporphyrinogen III + H2O (R03165, EC 4.2.1.75). Catalysed by uroporphyrinogen-III synthase: hemD (BMD_2461), hemD (BMD_4669).
6) Uroporphyrinogen III => Coproporphyrinogen III. Uroporphyrinogen III <=> Coproporphyrinogen III + 4 CO2 (R03197, EC 4.1.1.37). Catalysed by uroporphyrinogen decarboxylase: hemE (BMD_0601).
7) Coproporphyrinogen III => Coproporphyrin III. Coproporphyrinogen III + 3 Oxygen <=> Coproporphyrin III + 3 Hydrogen peroxide (R04178, EC 1.3.3.15). Catalysed by protoporphyrinogen/coproporphyrinogen III oxidase: hemG (BMD_0603), hemG (BMD_3961).
8) Coproporphyrin III => Fe-coproporphyrin III. Fe-coproporphyrin III + 2 H+ <=> Coproporphyrin III + Fe2+ (R11329, EC 4.99.1.9). Catalysed by protoporphyrin/coproporphyrin ferrochelatase: hemH (BMD_0602).
9) Fe-coproporphyrin III => Heme. Fe-coproporphyrin III + 2 Hydrogen peroxide <=> Heme + 2 CO2 + 4 H2O (R11522, EC 1.3.98.5). Catalysed by hydrogen peroxide-dependent heme synthase: BMD_5189.

Siroheme biosynthesis, glutamyl-tRNA => siroheme (module M00846, complete in this genome)
1) L-Glutamyl-tRNA(Glu) => (S)-4-Amino-5-oxopentanoate. Reaction R04109 (hemA), as in step 1 of module M00926.
2) (S)-4-Amino-5-oxopentanoate => 5-Aminolevulinate. Reaction R02272 (gsaB, hemL), as in step 2 of module M00926.
3) 5-Aminolevulinate => Porphobilinogen. Reaction R00036 (hemB), as in step 3 of module M00926.
4) Porphobilinogen => Hydroxymethylbilane. Reaction R00084 (hemC), as in step 4 of module M00926.
5) Hydroxymethylbilane => Uroporphyrinogen III. Reaction R03165 (hemD), as in step 5 of module M00926.
6) Uroporphyrinogen III => Precorrin 2. 2 S-Adenosyl-L-methionine + Uroporphyrinogen III <=> 2 S-Adenosyl-L-homocysteine + Precorrin 2 (R03194, EC 2.1.1.107). Catalysed by uroporphyrin-III C-methyltransferase: nasF (BMD_1142), cysG (BMD_2596), sirA (BMD_4914).
7) Precorrin 2 => Sirohydrochlorin. Precorrin 2 + NAD+ <=> Sirohydrochlorin + NADH + H+ (R03947, EC 1.3.1.76). Catalysed by precorrin-2 dehydrogenase: sirC (BMD_4912).
8) Sirohydrochlorin => Siroheme. Siroheme + 2 H+ <=> Fe2+ + Sirohydrochlorin (R02864, EC 4.99.1.4). Catalysed by sirohydrochlorin ferrochelatase: sirB (BMD_4913).

Tetrahydrofolate biosynthesis, GTP => THF (module M00126, complete in this genome)
1) GTP => Formamidopyrimidine nucleoside triphosphate. GTP + H2O <=> Formamidopyrimidine nucleoside triphosphate (R00428, EC 3.5.4.16). Catalysed by GTP cyclohydrolase IA: folE (BMD_1089), folE (BMD_4319).
2) Formamidopyrimidine nucleoside triphosphate => 2,5-Diaminopyrimidine nucleoside triphosphate. Formamidopyrimidine nucleoside triphosphate + H2O <=> 2,5-Diaminopyrimidine nucleoside triphosphate + Formate (R05046, EC 3.5.4.16). Catalysed by GTP cyclohydrolase IA: folE.
3) 2,5-Diaminopyrimidine nucleoside triphosphate <=> 2,5-Diamino-6-(5'-triphosphoryl-3',4'-trihydroxy-2'-oxopentyl)-amino-4-oxopyrimidine (R05048, EC 3.5.4.16). Catalysed by GTP cyclohydrolase IA: folE.
4) 2,5-Diamino-6-(5'-triphosphoryl-3',4'-trihydroxy-2'-oxopentyl)-amino-4-oxopyrimidine => 7,8-Dihydroneopterin 3'-triphosphate. 7,8-Dihydroneopterin 3'-triphosphate + H2O <=> 2,5-Diamino-6-(5'-triphosphoryl-3',4'-trihydroxy-2'-oxopentyl)-amino-4-oxopyrimidine (R04639, EC 3.5.4.16). Catalysed by GTP cyclohydrolase IA: folE.
5) 7,8-Dihydroneopterin 3'-triphosphate => Dihydroneopterin phosphate. Reaction R04638. No gene is listed for this step.
6) Dihydroneopterin phosphate => 7,8-Dihydroneopterin. Reaction R04621. No gene is listed for this step.
  Alternative to steps 5-6: 7,8-Dihydroneopterin 3'-triphosphate => 7,8-Dihydroneopterin. 7,8-Dihydroneopterin 3'-triphosphate + 3 H2O <=> 7,8-Dihydroneopterin + 3 Orthophosphate (R04620, EC 3.1.3.1). Catalysed by alkaline phosphatase: BMD_1205, BMD_1496; alkaline phosphatase D: phoD (BMD_5082).
7) 7,8-Dihydroneopterin => 6-(Hydroxymethyl)-7,8-dihydropterin. 7,8-Dihydroneopterin <=> Glycolaldehyde + 6-(Hydroxymethyl)-7,8-dihydropterin (R03504, EC 4.1.2.25). Catalysed by 7,8-dihydroneopterin aldolase/epimerase/oxygenase: folB (BMD_0096).
8) 6-(Hydroxymethyl)-7,8-dihydropterin => 6-Hydroxymethyl-7,8-dihydropterin diphosphate. ATP + 6-(Hydroxymethyl)-7,8-dihydropterin <=> AMP + 6-Hydroxymethyl-7,8-dihydropterin diphosphate (R03503, EC 2.7.6.3). Catalysed by 2-amino-4-hydroxy-6-hydroxymethyldihydropteridine diphosphokinase: folK (BMD_0097).
9) From the product of step 7: 6-(Hydroxymethyl)-7,8-dihydropterin => Dihydropteroate. 6-(Hydroxymethyl)-7,8-dihydropterin + 4-Aminobenzoate <=> Dihydropteroate + H2O (R03066, EC 2.5.1.15). Catalysed by dihydropteroate synthase: folP (BMD_0823).
10) From the product of step 8: 6-Hydroxymethyl-7,8-dihydropterin diphosphate => Dihydropteroate. 6-Hydroxymethyl-7,8-dihydropterin diphosphate + 4-Aminobenzoate <=> Diphosphate + Dihydropteroate (R03067, EC 2.5.1.15). Catalysed by dihydropteroate synthase: folP.
11) Dihydropteroate => Dihydrofolate. ATP + Dihydropteroate + L-Glutamate <=> ADP + Orthophosphate + Dihydrofolate (R02237, EC 6.3.2.12, 6.3.2.17). Catalysed by dihydrofolate synthase / folylpolyglutamate synthase: folC (BMD_4662).
12) Dihydrofolate <=> Tetrahydrofolate. Tetrahydrofolate + NAD+ <=> Dihydrofolate + NADH + H+ (R00936, EC 1.5.1.3). Catalysed by dihydrofolate reductase: dfrA (BMD_4044). Alternatively: Tetrahydrofolate + NADP+ <=> Dihydrofolate + NADPH + H+ (R00939, EC 1.5.1.3). Catalysed by dihydrofolate reductase: dfrA.

Pyrimidine ribonucleotide biosynthesis, UMP => UDP/UTP,CDP/CTP (module M00052, complete in this genome)
1) UMP <=> UDP. ATP + UMP <=> ADP + UDP (R00158, EC 2.7.4.22). Catalysed by uridylate kinase: pyrH (BMD_4150).
2) UDP <=> UTP. ATP + UDP <=> ADP + UTP (R00156, EC 2.7.4.6). Catalysed by nucleoside-diphosphate kinase: ndk (BMD_4314).
3) UTP => CTP. ATP + UTP + Ammonia <=> ADP + Orthophosphate + CTP (R00571, EC 6.3.4.2). Catalysed by CTP synthase: pyrG (BMD_5164). Alternatively: ATP + UTP + L-Glutamine + H2O <=> ADP + Orthophosphate + CTP + L-Glutamate (R00573, EC 6.3.4.2). Catalysed by CTP synthase: pyrG.
4) CTP <=> CDP. ATP + CDP <=> ADP + CTP (R00570, EC 2.7.4.6). Catalysed by nucleoside-diphosphate kinase: ndk.

NAD biosynthesis, aspartate => quinolinate => NAD (module M00115, complete in this genome)
1) L-Aspartate => Iminoaspartate. L-Aspartate + Oxygen <=> Iminoaspartate + Hydrogen peroxide (R00481, EC 1.4.3.16). Catalysed by L-aspartate oxidase: nadB (BMD_4638).
2) Iminoaspartate => Quinolinate. Quinolinate + 2 H2O + Orthophosphate <=> Iminoaspartate + Glycerone phosphate (R04292, EC 2.5.1.72). Catalysed by quinolinate synthase: nadA (BMD_4636).
3) Quinolinate => Nicotinate D-ribonucleotide. Nicotinate D-ribonucleotide + Diphosphate + CO2 <=> Quinolinate + 5-Phospho-alpha-D-ribose 1-diphosphate (R03348, EC 2.4.2.19). Catalysed by nicotinate-nucleotide pyrophosphorylase (carboxylating): nadC (BMD_4637).
4) Nicotinate D-ribonucleotide => Deamino-NAD+. ATP + Nicotinate D-ribonucleotide <=> Diphosphate + Deamino-NAD+ (R03005, EC 2.7.7.18). Catalysed by nicotinate-nucleotide adenylyltransferase: nadD (BMD_2162), nadD (BMD_4568).
5) Deamino-NAD+ => NAD+. ATP + Deamino-NAD+ + Ammonia <=> AMP + Diphosphate + NAD+ (R00189, EC 6.3.1.5). Catalysed by NAD+ synthase: nadE (BMD_1223), nadE (BMD_2163).

Pantothenate biosynthesis, valine/L-aspartate => pantothenate (module M00119, complete in this genome)
1) L-Valine <=> 3-Methyl-2-oxobutanoic acid. L-Valine + 2-Oxoglutarate <=> 3-Methyl-2-oxobutanoic acid + L-Glutamate (R01214, EC 2.6.1.42). Catalysed by branched-chain amino acid aminotransferase: ilvK (BMD_2502).
2) 3-Methyl-2-oxobutanoic acid => 2-Dehydropantoate. 5,10-Methylenetetrahydrofolate + 3-Methyl-2-oxobutanoic acid + H2O <=> Tetrahydrofolate + 2-Dehydropantoate (R01226, EC 2.1.2.11). Catalysed by 3-methyl-2-oxobutanoate hydroxymethyltransferase: panB (BMD_1371).
3) 2-Dehydropantoate => (R)-Pantoate. (R)-Pantoate + NADP+ <=> 2-Dehydropantoate + NADPH + H+ (R02472, EC 1.1.1.169). Catalysed by 2-dehydropantoate 2-reductase: panE (BMD_1962), panE (BMD_3607), panE (BMD_4274).
4) New starting compound: L-Aspartate => beta-Alanine. L-Aspartate <=> beta-Alanine + CO2 (R00489, EC 4.1.1.11). Catalysed by aspartate 1-decarboxylase: panD (BMD_1373).
5) (R)-Pantoate + beta-Alanine => Pantothenate. ATP + (R)-Pantoate + beta-Alanine <=> AMP + Diphosphate + Pantothenate (R02473, EC 6.3.2.1). Catalysed by pantoate--beta-alanine ligase: panC (BMD_1372).

Coenzyme A biosynthesis, pantothenate => CoA (module M00120, complete in this genome)
1) Pantothenate => D-4'-Phosphopantothenate. ATP + Pantothenate <=> ADP + D-4'-Phosphopantothenate (R03018, EC 2.7.1.33). Catalysed by type III pantothenate kinase: coaX (BMD_0090).
2) D-4'-Phosphopantothenate => (R)-4'-Phosphopantothenoyl-L-cysteine. CTP + D-4'-Phosphopantothenate + L-Cysteine <=> CMP + Diphosphate + (R)-4'-Phosphopantothenoyl-L-cysteine (R04231, EC 6.3.2.5). Catalysed by phosphopantothenoylcysteine decarboxylase / phosphopantothenate---cysteine ligase: coaBC (BMD_4229).
3) (R)-4'-Phosphopantothenoyl-L-cysteine => Pantetheine 4'-phosphate. (R)-4'-Phosphopantothenoyl-L-cysteine <=> Pantetheine 4'-phosphate + CO2 (R03269, EC 4.1.1.36). Catalysed by phosphopantothenoylcysteine decarboxylase / phosphopantothenate---cysteine ligase: coaBC.
4) Pantetheine 4'-phosphate => Dephospho-CoA. ATP + Pantetheine 4'-phosphate <=> Diphosphate + Dephospho-CoA (R03035, EC 2.7.7.3). Catalysed by pantetheine-phosphate adenylyltransferase: coaD (BMD_4287).
5) Dephospho-CoA => CoA. ATP + Dephospho-CoA <=> ADP + CoA (R00130, EC 2.7.1.24). Catalysed by dephospho-CoA kinase: coaE (BMD_4747).

Biotin biosynthesis, pimeloyl-ACP/CoA => biotin (module M00123, complete in this genome)
1) Pimeloyl-[acyl-carrier protein] => 8-Amino-7-oxononanoate. Pimeloyl-[acyl-carrier protein] + L-Alanine <=> 8-Amino-7-oxononanoate + Acyl-carrier protein + CO2 (R10124, EC 2.3.1.47). Catalysed by 8-amino-7-oxononanoate synthase: bioF (BMD_3693).
2) New starting compound: Pimeloyl-CoA => 8-Amino-7-oxononanoate. Pimeloyl-CoA + L-Alanine <=> 8-Amino-7-oxononanoate + CoA + CO2 (R03210, EC 2.3.1.47). Catalysed by 8-amino-7-oxononanoate synthase: bioF.
3) 8-Amino-7-oxononanoate => 7,8-Diaminononanoate. S-Adenosyl-L-methionine + 8-Amino-7-oxononanoate <=> S-Adenosyl-4-methylthio-2-oxobutanoate + 7,8-Diaminononanoate (R03231, EC 2.6.1.62). Catalysed by adenosylmethionine---8-amino-7-oxononanoate aminotransferase: bioA (BMD_0830).
4) 7,8-Diaminononanoate => Dethiobiotin. ATP + 7,8-Diaminononanoate + CO2 <=> ADP + Orthophosphate + Dethiobiotin (R03182, EC 6.3.3.3). Catalysed by dethiobiotin synthetase: bioD (BMD_0829).
5) Dethiobiotin => Biotin. Dethiobiotin + Sulfur donor + 2 S-Adenosyl-L-methionine + 2 e- + 2 H+ <=> Biotin + 2 L-Methionine + 2 5'-Deoxyadenosine (R01078, EC 2.8.1.6). Catalysed by biotin synthase: bioB (BMD_0460).

Molybdenum cofactor biosynthesis, GTP => molybdenum cofactor (module M00880, complete in this genome)
1) GTP => (8S)-3',8-Cyclo-7,8-dihydroguanosine 5'-triphosphate. GTP + S-Adenosyl-L-methionine + Reduced acceptor <=> (8S)-3',8-Cyclo-7,8-dihydroguanosine 5'-triphosphate + 5'-Deoxyadenosine + L-Methionine + Acceptor (R09394, EC 4.1.99.22). Catalysed by GTP 3',8-cyclase: moaA (BMD_5023).
2) (8S)-3',8-Cyclo-7,8-dihydroguanosine 5'-triphosphate => Precursor Z. (8S)-3',8-Cyclo-7,8-dihydroguanosine 5'-triphosphate + H2O <=> Precursor Z + Diphosphate (R11372, EC 4.6.1.17). Catalysed by cyclic pyranopterin monophosphate synthase: moaC (BMD_3782).
3) Precursor Z => Molybdopterin. Precursor Z + 2 Thiocarboxy-[sulfur-carrier protein] <=> Molybdopterin + 2 Sulfur-carrier protein (R09395, EC 2.8.1.12). Catalysed by molybdopterin synthase catalytic subunit: moaE (BMD_5018).
4) Molybdopterin => Adenylated molybdopterin. ATP + Molybdopterin <=> Diphosphate + Adenylated molybdopterin (R09726, EC 2.7.7.75). Catalysed by molybdopterin adenylyltransferase: moaB (BMD_3783).
5) Adenylated molybdopterin => Molybdoenzyme molybdenum cofactor. Adenylated molybdopterin + Molybdate <=> Molybdoenzyme molybdenum cofactor + AMP + H2O (R09735, EC 2.10.1.1). Catalysed by molybdopterin molybdotransferase: BMD_3781, moeA (BMD_5020).

Adenine ribonucleotide biosynthesis, IMP => ADP,ATP (module M00049, complete in this genome)
1) IMP => N6-(1,2-Dicarboxyethyl)-AMP. GTP + IMP + L-Aspartate <=> GDP + Orthophosphate + N6-(1,2-Dicarboxyethyl)-AMP (R01135, EC 6.3.4.4). Catalysed by adenylosuccinate synthase: purA (BMD_5250).
2) N6-(1,2-Dicarboxyethyl)-AMP => AMP. N6-(1,2-Dicarboxyethyl)-AMP <=> Fumarate + AMP (R01083, EC 4.3.2.2). Catalysed by adenylosuccinate lyase: purB (BMD_0273).
3) AMP => ADP. ATP + AMP <=> 2 ADP (R00127, EC 2.7.4.3). Catalysed by adenylate kinase: adk (BMD_0155).
